One subsystem of AGORA 1.03 Arcanobacterium haemolyticum DSM 20595, a genome-scale metabolic model of Arcanobacterium haemolyticum DSM 20595: 9 reactions and 6 genes.

1. N-acetylornithine carbamoyltransferase
   N(2)-acetyl-L-ornithine + Carbamoyl phosphate -> N-Acetyl-L-citrulline + phosphate  (cytosol)
   Genes: g.2746.peg.1707

2. acetylornithine transaminase, EC 2.6.1.11
   N(2)-acetyl-L-ornithine + 2-Oxoglutarate <-> 2-acetamido-5-oxopentanoate + L-glutamate(1-)  (cytosol)
   Genes: 644284.3.peg.937

3. L-Erythro-4-Hydroxyglutamate:2-Oxoglutarate Aminotransferase, EC 2.6.1.23
   2-Oxoglutarate + erythro-4-hydroxy-L-glutamate(1-) -> 4-hydroxy-2-oxoglutarate(2-) + L-glutamate(1-)  (cytosol)
   Genes: g.2746.peg.266

4. 2-dehydro-3-deoxy-phosphogluconate aldolase, EC 4.1.3.16, 4.1.3.42
   4-hydroxy-2-oxoglutarate(2-) <-> glyoxylate + pyruvate  (cytosol)
   Genes: (g.2746.peg.1166 and g.2746.peg.1166) or g.2746.peg.1166

5. L-ProlineNADP+ 5-oxidoreductase
   NADP+ + L-proline <-> 1-Pyrroline-5-carboxylate + 2 H+ + NADPH  (cytosol)
   Genes: 644284.3.peg.537

6. L-ProlineNAD+ 5-Oxidoreductase, EC 1.5.1.2, 1.5.99.8
   NAD+ + L-proline -> 1-Pyrroline-5-carboxylate + 2 H+ + NADH  (cytosol)
   Genes: g.2746.peg.1300

7. putative succinylornthine synthesis (hypothetical reaction)
   Ornithine + Succinate -> H2O + N2-Succinyl-L-ornithine  (cytosol)

8. N-succinyl-L-ornithine transcarbamylase
   Carbamoyl phosphate + N2-Succinyl-L-ornithine -> phosphate + N-succinyl-L-citrulline  (cytosol)

9. N-succinyl-L-citrulline desuccinylase (spontaneous)
   H2O + N-succinyl-L-citrulline -> L-citrulline + H+ + Succinate  (cytosol)

Subsystem: Arginine and proline metabolism